Metabolic pathways - Drosophila willistoni (part 1 of 9)
KEGG pathway dwi01100
Organism: Drosophila willistoni (Eukaryotes > Animals > Insects > Diptera)
Projected from a reference pathway through KEGG orthologs, so not all of it need apply to this organism.
Class: Pathway map

[Fatty acid biosynthesis, elongation (module M00083, complete in this genome)]
1) Acetyl-[acyl-carrier protein] + Malonyl-[acyl-carrier protein] <=> Acetoacetyl-[acp]. Acetyl-[acyl-carrier protein] + Malonyl-[acyl-carrier protein] <=> Acetoacetyl-[acp] + CO2 + Acyl-carrier protein (R04355, EC 2.3.1.179, 2.3.1.85). Catalysed by fatty acid synthase, animal type: FASN3 (6651198), FASN1 (6651818), FASN2 (6651866); 3-oxoacyl-[acyl-carrier-protein] synthase II: 6647883.
2) Acetoacetyl-[acp] <=> (3R)-3-Hydroxybutanoyl-[acyl-carrier protein]. (3R)-3-Hydroxybutanoyl-[acyl-carrier protein] + NADP+ <=> Acetoacetyl-[acp] + NADPH + H+ (R04533, EC 2.3.1.85). Catalysed by fatty acid synthase, animal type: FASN3, FASN1, FASN2.
3) (3R)-3-Hydroxybutanoyl-[acyl-carrier protein] <=> But-2-enoyl-[acyl-carrier protein]. (3R)-3-Hydroxybutanoyl-[acyl-carrier protein] <=> But-2-enoyl-[acyl-carrier protein] + H2O (R04428, EC 2.3.1.85). Catalysed by fatty acid synthase, animal type: FASN3, FASN1, FASN2.
4) But-2-enoyl-[acyl-carrier protein] <=> Butyryl-[acp]. Butyryl-[acp] + NADP+ <=> But-2-enoyl-[acyl-carrier protein] + NADPH + H+ (R04430, EC 2.3.1.85, 1.3.1.-). Catalysed by fatty acid synthase, animal type: FASN3, FASN1, FASN2; mitochondrial enoyl-[acyl-carrier protein] reductase / trans-2-enoyl-CoA reductase: 6640604, 6641085.
5) Butyryl-[acp] + Malonyl-[acyl-carrier protein] <=> 3-Oxohexanoyl-[acp]. Butyryl-[acp] + Malonyl-[acyl-carrier protein] <=> 3-Oxohexanoyl-[acp] + CO2 + Acyl-carrier protein (R04952, EC 2.3.1.179, 2.3.1.85). Catalysed by fatty acid synthase, animal type: FASN3, FASN1, FASN2; 3-oxoacyl-[acyl-carrier-protein] synthase II: 6647883.
6) 3-Oxohexanoyl-[acp] <=> (3R)-3-Hydroxyhexanoyl-[acyl-carrier protein]. (3R)-3-Hydroxyhexanoyl-[acyl-carrier protein] + NADP+ <=> 3-Oxohexanoyl-[acp] + NADPH + H+ (R04953, EC 2.3.1.85). Catalysed by fatty acid synthase, animal type: FASN3, FASN1, FASN2.
7) (3R)-3-Hydroxyhexanoyl-[acyl-carrier protein] <=> trans-Hex-2-enoyl-[acp]. (3R)-3-Hydroxyhexanoyl-[acyl-carrier protein] <=> trans-Hex-2-enoyl-[acp] + H2O (R04954, EC 2.3.1.85). Catalysed by fatty acid synthase, animal type: FASN3, FASN1, FASN2.
8) trans-Hex-2-enoyl-[acp] <=> Hexanoyl-[acp]. Hexanoyl-[acp] + NADP+ <=> trans-Hex-2-enoyl-[acp] + NADPH + H+ (R04956, EC 2.3.1.85, 1.3.1.-). Catalysed by fatty acid synthase, animal type: FASN3, FASN1, FASN2; mitochondrial enoyl-[acyl-carrier protein] reductase / trans-2-enoyl-CoA reductase: 6640604, 6641085.
9) Hexanoyl-[acp] + Malonyl-[acyl-carrier protein] <=> 3-Oxooctanoyl-[acp]. Hexanoyl-[acp] + Malonyl-[acyl-carrier protein] <=> 3-Oxooctanoyl-[acp] + CO2 + Acyl-carrier protein (R04957, EC 2.3.1.179, 2.3.1.85). Catalysed by fatty acid synthase, animal type: FASN3, FASN1, FASN2; 3-oxoacyl-[acyl-carrier-protein] synthase II: 6647883.
10) 3-Oxooctanoyl-[acp] <=> (3R)-3-Hydroxyoctanoyl-[acyl-carrier protein]. (3R)-3-Hydroxyoctanoyl-[acyl-carrier protein] + NADP+ <=> 3-Oxooctanoyl-[acp] + NADPH + H+ (R04536, EC 2.3.1.85). Catalysed by fatty acid synthase, animal type: FASN3, FASN1, FASN2.
11) (3R)-3-Hydroxyoctanoyl-[acyl-carrier protein] <=> trans-Oct-2-enoyl-[acp]. (3R)-3-Hydroxyoctanoyl-[acyl-carrier protein] <=> trans-Oct-2-enoyl-[acp] + H2O (R04537, EC 2.3.1.85). Catalysed by fatty acid synthase, animal type: FASN3, FASN1, FASN2.
12) trans-Oct-2-enoyl-[acp] <=> Octanoyl-[acp]. Octanoyl-[acp] + NADP+ <=> trans-Oct-2-enoyl-[acp] + NADPH + H+ (R04959, EC 2.3.1.85, 1.3.1.-). Catalysed by fatty acid synthase, animal type: FASN3, FASN1, FASN2; mitochondrial enoyl-[acyl-carrier protein] reductase / trans-2-enoyl-CoA reductase: 6640604, 6641085.
13) Octanoyl-[acp] + Malonyl-[acyl-carrier protein] <=> 3-Oxodecanoyl-[acp]. Octanoyl-[acp] + Malonyl-[acyl-carrier protein] <=> 3-Oxodecanoyl-[acp] + CO2 + Acyl-carrier protein (R04960, EC 2.3.1.179, 2.3.1.85). Catalysed by fatty acid synthase, animal type: FASN3, FASN1, FASN2; 3-oxoacyl-[acyl-carrier-protein] synthase II: 6647883.
14) 3-Oxodecanoyl-[acp] <=> (3R)-3-Hydroxydecanoyl-[acyl-carrier protein]. (3R)-3-Hydroxydecanoyl-[acyl-carrier protein] + NADP+ <=> 3-Oxodecanoyl-[acp] + NADPH (R04534, EC 2.3.1.85). Catalysed by fatty acid synthase, animal type: FASN3, FASN1, FASN2.
15) (3R)-3-Hydroxydecanoyl-[acyl-carrier protein] <=> trans-Dec-2-enoyl-[acp]. (3R)-3-Hydroxydecanoyl-[acyl-carrier protein] <=> trans-Dec-2-enoyl-[acp] + H2O (R04535, EC 2.3.1.85). Catalysed by fatty acid synthase, animal type: FASN3, FASN1, FASN2.
16) trans-Dec-2-enoyl-[acp] <=> Decanoyl-[acp]. Decanoyl-[acp] + NADP+ <=> trans-Dec-2-enoyl-[acp] + NADPH + H+ (R04962, EC 2.3.1.85, 1.3.1.-). Catalysed by fatty acid synthase, animal type: FASN3, FASN1, FASN2; mitochondrial enoyl-[acyl-carrier protein] reductase / trans-2-enoyl-CoA reductase: 6640604, 6641085.
17) Decanoyl-[acp] + Malonyl-[acyl-carrier protein] <=> 3-Oxododecanoyl-[acp]. Decanoyl-[acp] + Malonyl-[acyl-carrier protein] <=> 3-Oxododecanoyl-[acp] + CO2 + Acyl-carrier protein (R04963, EC 2.3.1.179, 2.3.1.85). Catalysed by fatty acid synthase, animal type: FASN3, FASN1, FASN2; 3-oxoacyl-[acyl-carrier-protein] synthase II: 6647883.
18) 3-Oxododecanoyl-[acp] <=> (3R)-3-Hydroxydodecanoyl-[acyl-carrier protein]. (3R)-3-Hydroxydodecanoyl-[acyl-carrier protein] + NADP+ <=> 3-Oxododecanoyl-[acp] + NADPH + H+ (R04964, EC 2.3.1.85). Catalysed by fatty acid synthase, animal type: FASN3, FASN1, FASN2.
19) (3R)-3-Hydroxydodecanoyl-[acyl-carrier protein] <=> trans-Dodec-2-enoyl-[acp]. (3R)-3-Hydroxydodecanoyl-[acyl-carrier protein] <=> trans-Dodec-2-enoyl-[acp] + H2O (R04965, EC 2.3.1.85). Catalysed by fatty acid synthase, animal type: FASN3, FASN1, FASN2.
20) trans-Dodec-2-enoyl-[acp] <=> Dodecanoyl-[acyl-carrier protein]. Dodecanoyl-[acyl-carrier protein] + NADP+ <=> trans-Dodec-2-enoyl-[acp] + NADPH + H+ (R04725, EC 2.3.1.85, 1.3.1.-). Catalysed by fatty acid synthase, animal type: FASN3, FASN1, FASN2; mitochondrial enoyl-[acyl-carrier protein] reductase / trans-2-enoyl-CoA reductase: 6640604, 6641085.
21) Dodecanoyl-[acyl-carrier protein] + Malonyl-[acyl-carrier protein] <=> 3-Oxotetradecanoyl-[acp]. Dodecanoyl-[acyl-carrier protein] + Malonyl-[acyl-carrier protein] <=> 3-Oxotetradecanoyl-[acp] + CO2 + Acyl-carrier protein (R04726, EC 2.3.1.179, 2.3.1.85). Catalysed by fatty acid synthase, animal type: FASN3, FASN1, FASN2; 3-oxoacyl-[acyl-carrier-protein] synthase II: 6647883.
22) 3-Oxotetradecanoyl-[acp] <=> (3R)-3-Hydroxytetradecanoyl-[acyl-carrier protein]. (3R)-3-Hydroxytetradecanoyl-[acyl-carrier protein] + NADP+ <=> 3-Oxotetradecanoyl-[acp] + NADPH + H+ (R04566, EC 2.3.1.85). Catalysed by fatty acid synthase, animal type: FASN3, FASN1, FASN2.
23) (3R)-3-Hydroxytetradecanoyl-[acyl-carrier protein] <=> trans-Tetradec-2-enoyl-[acp]. (3R)-3-Hydroxytetradecanoyl-[acyl-carrier protein] <=> trans-Tetradec-2-enoyl-[acp] + H2O (R04568, EC 2.3.1.85). Catalysed by fatty acid synthase, animal type: FASN3, FASN1, FASN2.
24) trans-Tetradec-2-enoyl-[acp] <=> Tetradecanoyl-[acp]. Tetradecanoyl-[acp] + NADP+ <=> trans-Tetradec-2-enoyl-[acp] + NADPH + H+ (R04967, EC 2.3.1.85, 1.3.1.-). Catalysed by fatty acid synthase, animal type: FASN3, FASN1, FASN2; mitochondrial enoyl-[acyl-carrier protein] reductase / trans-2-enoyl-CoA reductase: 6640604, 6641085.
25) Tetradecanoyl-[acp] + Malonyl-[acyl-carrier protein] <=> 3-Oxohexadecanoyl-[acp]. Tetradecanoyl-[acp] + Malonyl-[acyl-carrier protein] <=> 3-Oxohexadecanoyl-[acp] + CO2 + Acyl-carrier protein (R04968, EC 2.3.1.179, 2.3.1.85). Catalysed by fatty acid synthase, animal type: FASN3, FASN1, FASN2; 3-oxoacyl-[acyl-carrier-protein] synthase II: 6647883.
26) 3-Oxohexadecanoyl-[acp] <=> (3R)-3-Hydroxypalmitoyl-[acyl-carrier protein]. (3R)-3-Hydroxypalmitoyl-[acyl-carrier protein] + NADP+ <=> 3-Oxohexadecanoyl-[acp] + NADPH + H+ (R04543, EC 2.3.1.85). Catalysed by fatty acid synthase, animal type: FASN3, FASN1, FASN2.
27) (3R)-3-Hydroxypalmitoyl-[acyl-carrier protein] <=> trans-Hexadec-2-enoyl-[acp]. (3R)-3-Hydroxypalmitoyl-[acyl-carrier protein] <=> trans-Hexadec-2-enoyl-[acp] + H2O (R04544, EC 2.3.1.85). Catalysed by fatty acid synthase, animal type: FASN3, FASN1, FASN2.
28) trans-Hexadec-2-enoyl-[acp] <=> Hexadecanoyl-[acp]. Hexadecanoyl-[acp] + NADP+ <=> trans-Hexadec-2-enoyl-[acp] + NADPH + H+ (R04970, EC 2.3.1.85, 1.3.1.-). Catalysed by fatty acid synthase, animal type: FASN3, FASN1, FASN2; mitochondrial enoyl-[acyl-carrier protein] reductase / trans-2-enoyl-CoA reductase: 6640604, 6641085.

[beta-Oxidation (module M00087, complete in this genome)]
1) Palmitoyl-CoA <=> trans-Hexadec-2-enoyl-CoA. Palmitoyl-CoA + FAD <=> trans-Hexadec-2-enoyl-CoA + FADH2 (R01279, EC 1.3.3.6, 1.3.8.7, 1.3.8.9). Catalysed by acyl-CoA oxidase: Acox57D-p (6638296), Acox57D-d (6638297), 6641521, Acox3 (6642574), 6648431, ACOX1 (6652311); acyl-CoA dehydrogenase: Mcad (6646461); very long chain acyl-CoA dehydrogenase: Acadvl (6651878).
2) trans-Hexadec-2-enoyl-CoA <=> (S)-3-Hydroxyhexadecanoyl-CoA. (S)-3-Hydroxyhexadecanoyl-CoA <=> trans-Hexadec-2-enoyl-CoA + H2O (R04738, EC 4.2.1.17). Catalysed by enoyl-CoA hydratase: Echs1 (6646026); enoyl-CoA hydratase / long-chain 3-hydroxyacyl-CoA dehydrogenase: Mtpalpha (6641563).
3) (S)-3-Hydroxyhexadecanoyl-CoA <=> 3-Oxopalmitoyl-CoA. (S)-3-Hydroxyhexadecanoyl-CoA + NAD+ <=> 3-Oxopalmitoyl-CoA + NADH + H+ (R04737, EC 1.1.1.211). Catalysed by enoyl-CoA hydratase / long-chain 3-hydroxyacyl-CoA dehydrogenase: Mtpalpha.
4) 3-Oxopalmitoyl-CoA <=> Tetradecanoyl-CoA + Acetyl-CoA. Tetradecanoyl-CoA + Acetyl-CoA <=> CoA + 3-Oxopalmitoyl-CoA (R03991, EC 2.3.1.16). Catalysed by acetyl-CoA acyltransferase 2: yip2 (6643729); acetyl-CoA acyltransferase: Mtpbeta (6641047).
5) Tetradecanoyl-CoA <=> trans-Tetradec-2-enoyl-CoA. Tetradecanoyl-CoA + FAD <=> trans-Tetradec-2-enoyl-CoA + FADH2 (R03990, EC 1.3.3.6, 1.3.8.7, 1.3.8.9). Catalysed by acyl-CoA oxidase: Acox57D-p, Acox57D-d, 6641521, Acox3, 6648431, ACOX1; acyl-CoA dehydrogenase: Mcad; very long chain acyl-CoA dehydrogenase: Acadvl.
6) trans-Tetradec-2-enoyl-CoA <=> (S)-3-Hydroxytetradecanoyl-CoA. (S)-3-Hydroxytetradecanoyl-CoA <=> trans-Tetradec-2-enoyl-CoA + H2O (R04740, EC 4.2.1.17). Catalysed by enoyl-CoA hydratase: Echs1; enoyl-CoA hydratase / long-chain 3-hydroxyacyl-CoA dehydrogenase: Mtpalpha.
7) (S)-3-Hydroxytetradecanoyl-CoA <=> 3-Oxotetradecanoyl-CoA. (S)-3-Hydroxytetradecanoyl-CoA + NAD+ <=> 3-Oxotetradecanoyl-CoA + NADH (R04739, EC 1.1.1.211). Catalysed by enoyl-CoA hydratase / long-chain 3-hydroxyacyl-CoA dehydrogenase: Mtpalpha.
8) 3-Oxotetradecanoyl-CoA <=> Lauroyl-CoA + Acetyl-CoA. Lauroyl-CoA + Acetyl-CoA <=> CoA + 3-Oxotetradecanoyl-CoA (R03858, EC 2.3.1.16). Catalysed by acetyl-CoA acyltransferase 2: yip2; acetyl-CoA acyltransferase: Mtpbeta.
9) Lauroyl-CoA <=> 2-trans-Dodecenoyl-CoA. Lauroyl-CoA + FAD <=> 2-trans-Dodecenoyl-CoA + FADH2 (R03857, EC 1.3.3.6, 1.3.8.7). Catalysed by acyl-CoA oxidase: Acox57D-p, Acox57D-d, 6641521, Acox3, 6648431, ACOX1; acyl-CoA dehydrogenase: Mcad.
10) 2-trans-Dodecenoyl-CoA <=> (S)-3-Hydroxydodecanoyl-CoA. (S)-3-Hydroxydodecanoyl-CoA <=> 2-trans-Dodecenoyl-CoA + H2O (R04170, EC 4.2.1.17). Catalysed by enoyl-CoA hydratase: Echs1; enoyl-CoA hydratase / long-chain 3-hydroxyacyl-CoA dehydrogenase: Mtpalpha.
11) (S)-3-Hydroxydodecanoyl-CoA <=> 3-Oxododecanoyl-CoA. (S)-3-Hydroxydodecanoyl-CoA + NAD+ <=> 3-Oxododecanoyl-CoA + NADH + H+ (R04741, EC 1.1.1.211). Catalysed by enoyl-CoA hydratase / long-chain 3-hydroxyacyl-CoA dehydrogenase: Mtpalpha.
12) 3-Oxododecanoyl-CoA <=> Decanoyl-CoA + Acetyl-CoA. Decanoyl-CoA + Acetyl-CoA <=> CoA + 3-Oxododecanoyl-CoA (R04742, EC 2.3.1.16). Catalysed by acetyl-CoA acyltransferase 2: yip2; acetyl-CoA acyltransferase: Mtpbeta.
13) Decanoyl-CoA <=> trans-Dec-2-enoyl-CoA. Decanoyl-CoA + FAD <=> trans-Dec-2-enoyl-CoA + FADH2 (R04754, EC 1.3.3.6, 1.3.8.7). Catalysed by acyl-CoA oxidase: Acox57D-p, Acox57D-d, 6641521, Acox3, 6648431, ACOX1; acyl-CoA dehydrogenase: Mcad.
14) trans-Dec-2-enoyl-CoA <=> (S)-Hydroxydecanoyl-CoA. (S)-Hydroxydecanoyl-CoA <=> trans-Dec-2-enoyl-CoA + H2O (R04744, EC 4.2.1.17). Catalysed by enoyl-CoA hydratase: Echs1; enoyl-CoA hydratase / long-chain 3-hydroxyacyl-CoA dehydrogenase: Mtpalpha.
15) (S)-Hydroxydecanoyl-CoA <=> 3-Oxodecanoyl-CoA. (S)-Hydroxydecanoyl-CoA + NAD+ <=> 3-Oxodecanoyl-CoA + NADH + H+ (R04743, EC 1.1.1.211). Catalysed by enoyl-CoA hydratase / long-chain 3-hydroxyacyl-CoA dehydrogenase: Mtpalpha.
16) 3-Oxodecanoyl-CoA <=> Octanoyl-CoA + Acetyl-CoA. Octanoyl-CoA + Acetyl-CoA <=> CoA + 3-Oxodecanoyl-CoA (R03778, EC 2.3.1.16). Catalysed by acetyl-CoA acyltransferase 2: yip2; acetyl-CoA acyltransferase: Mtpbeta.
17) Octanoyl-CoA <=> trans-Oct-2-enoyl-CoA. Octanoyl-CoA + FAD <=> trans-Oct-2-enoyl-CoA + FADH2 (R03777, EC 1.3.3.6, 1.3.8.7). Catalysed by acyl-CoA oxidase: Acox57D-p, Acox57D-d, 6641521, Acox3, 6648431, ACOX1; acyl-CoA dehydrogenase: Mcad.
18) trans-Oct-2-enoyl-CoA <=> (S)-3-Hydroxyoctanoyl-CoA. (S)-3-Hydroxyoctanoyl-CoA <=> trans-Oct-2-enoyl-CoA + H2O (R04746, EC 4.2.1.17). Catalysed by enoyl-CoA hydratase: Echs1; enoyl-CoA hydratase / long-chain 3-hydroxyacyl-CoA dehydrogenase: Mtpalpha.
19) (S)-3-Hydroxyoctanoyl-CoA <=> 3-Oxooctanoyl-CoA. (S)-3-Hydroxyoctanoyl-CoA + NAD+ <=> 3-Oxooctanoyl-CoA + NADH + H+ (R04745, EC 1.1.1.211). Catalysed by enoyl-CoA hydratase / long-chain 3-hydroxyacyl-CoA dehydrogenase: Mtpalpha.
20) 3-Oxooctanoyl-CoA <=> Hexanoyl-CoA + Acetyl-CoA. Hexanoyl-CoA + Acetyl-CoA <=> CoA + 3-Oxooctanoyl-CoA (R04747, EC 2.3.1.16). Catalysed by acetyl-CoA acyltransferase 2: yip2; acetyl-CoA acyltransferase: Mtpbeta.
21) Hexanoyl-CoA <=> trans-Hex-2-enoyl-CoA. Hexanoyl-CoA + FAD <=> trans-Hex-2-enoyl-CoA + FADH2 (R04751, EC 1.3.3.6, 1.3.8.1, 1.3.8.5, 1.3.8.7). Catalysed by acyl-CoA oxidase: Acox57D-p, Acox57D-d, 6641521, Acox3, 6648431, ACOX1; butyryl-CoA dehydrogenase: 6647707, Arc42 (6649488); acyl-CoA dehydrogenase: Mcad; short-chain 2-methylacyl-CoA dehydrogenase: 6645938.
22) trans-Hex-2-enoyl-CoA <=> (S)-Hydroxyhexanoyl-CoA. (S)-Hydroxyhexanoyl-CoA <=> trans-Hex-2-enoyl-CoA + H2O (R04749, EC 4.2.1.17). Catalysed by enoyl-CoA hydratase: Echs1; enoyl-CoA hydratase / long-chain 3-hydroxyacyl-CoA dehydrogenase: Mtpalpha.
23) (S)-Hydroxyhexanoyl-CoA <=> 3-Oxohexanoyl-CoA. (S)-Hydroxyhexanoyl-CoA + NAD+ <=> 3-Oxohexanoyl-CoA + NADH + H+ (R04748, EC 1.1.1.211). Catalysed by enoyl-CoA hydratase / long-chain 3-hydroxyacyl-CoA dehydrogenase: Mtpalpha.
24) 3-Oxohexanoyl-CoA <=> Butanoyl-CoA + Acetyl-CoA. Acetyl-CoA + Butanoyl-CoA <=> CoA + 3-Oxohexanoyl-CoA (R01177, EC 2.3.1.16, 2.3.1.9). Catalysed by acetyl-CoA C-acetyltransferase: Acat2 (6645799), Acat1 (6649157); acetyl-CoA acyltransferase 2: yip2; acetyl-CoA acyltransferase: Mtpbeta.
25) Butanoyl-CoA <=> Crotonoyl-CoA. Butanoyl-CoA + FAD <=> FADH2 + Crotonoyl-CoA (R01175, EC 1.3.3.6, 1.3.8.1, 1.3.8.7). Catalysed by acyl-CoA oxidase: Acox57D-p, Acox57D-d, 6641521, Acox3, 6648431, ACOX1; butyryl-CoA dehydrogenase: 6647707, Arc42; acyl-CoA dehydrogenase: Mcad; short-chain 2-methylacyl-CoA dehydrogenase: 6645938.
26) Crotonoyl-CoA <=> (S)-3-Hydroxybutanoyl-CoA. (S)-3-Hydroxybutanoyl-CoA <=> Crotonoyl-CoA + H2O (R03026, EC 4.2.1.17). Catalysed by enoyl-CoA hydratase: Echs1; enoyl-CoA hydratase / long-chain 3-hydroxyacyl-CoA dehydrogenase: Mtpalpha.
27) (S)-3-Hydroxybutanoyl-CoA <=> Acetoacetyl-CoA. Reaction R01975. No gene is listed for this step.
28) Acetoacetyl-CoA <=> Acetyl-CoA. 2 Acetyl-CoA <=> CoA + Acetoacetyl-CoA (R00238, EC 2.3.1.16, 2.3.1.9). Catalysed by acetyl-CoA C-acetyltransferase: Acat2, Acat1; acetyl-CoA acyltransferase 2: yip2; acetyl-CoA acyltransferase: Mtpbeta.

[Fatty acid elongation in mitochondria (module M00085, complete in this genome)]
1) Acyl-CoA + Acetyl-CoA => 3-Oxoacyl-CoA. Acyl-CoA + Acetyl-CoA <=> CoA + 3-Oxoacyl-CoA (R00391, EC 2.3.1.16). Catalysed by acetyl-CoA acyltransferase 2: yip2; acetyl-CoA acyltransferase: Mtpbeta.
2) 3-Oxoacyl-CoA => (3S)-3-Hydroxyacyl-CoA. (3S)-3-Hydroxyacyl-CoA + NAD+ <=> 3-Oxoacyl-CoA + NADH + H+ (R01778, EC 1.1.1.211). Catalysed by enoyl-CoA hydratase / long-chain 3-hydroxyacyl-CoA dehydrogenase: Mtpalpha.
3) (3S)-3-Hydroxyacyl-CoA => trans-2,3-Dehydroacyl-CoA. (3S)-3-Hydroxyacyl-CoA <=> trans-2,3-Dehydroacyl-CoA + H2O (R02685, EC 4.2.1.17). Catalysed by enoyl-CoA hydratase: Echs1; enoyl-CoA hydratase / long-chain 3-hydroxyacyl-CoA dehydrogenase: Mtpalpha.
4) trans-2,3-Dehydroacyl-CoA => Acyl-CoA. Acyl-CoA + NADP+ <=> trans-2,3-Dehydroacyl-CoA + NADPH + H+ (R07162, EC 1.3.1.38). Catalysed by mitochondrial enoyl-[acyl-carrier protein] reductase / trans-2-enoyl-CoA reductase: 6640604, 6641085.
5) From the substrate of step 1: Butanoyl-CoA + Acetyl-CoA <=> 3-Oxohexanoyl-CoA. Reaction R01177 (Acat2, Acat1, yip2, Mtpbeta), as in step 24 of module M00087.
6) 3-Oxohexanoyl-CoA <=> (S)-Hydroxyhexanoyl-CoA. Reaction R04748 (Mtpalpha), as in step 23 of module M00087.
7) (S)-Hydroxyhexanoyl-CoA <=> trans-Hex-2-enoyl-CoA. Reaction R04749 (Echs1, Mtpalpha), as in step 22 of module M00087.
8) trans-Hex-2-enoyl-CoA <=> Hexanoyl-CoA. trans-Hex-2-enoyl-CoA + NADPH + H+ <=> Hexanoyl-CoA + NADP+ (R06985, EC 1.3.1.38). Catalysed by mitochondrial enoyl-[acyl-carrier protein] reductase / trans-2-enoyl-CoA reductase: 6640604, 6641085.
9) Hexanoyl-CoA + Acetyl-CoA <=> 3-Oxooctanoyl-CoA. Reaction R04747 (yip2, Mtpbeta), as in step 20 of module M00087.
10) 3-Oxooctanoyl-CoA <=> (S)-3-Hydroxyoctanoyl-CoA. Reaction R04745 (Mtpalpha), as in step 19 of module M00087.
11) (S)-3-Hydroxyoctanoyl-CoA <=> trans-Oct-2-enoyl-CoA. Reaction R04746 (Echs1, Mtpalpha), as in step 18 of module M00087.
12) trans-Oct-2-enoyl-CoA <=> Octanoyl-CoA. Octanoyl-CoA + NADP+ <=> trans-Oct-2-enoyl-CoA + NADPH + H+ (R03776, EC 1.3.1.38). Catalysed by mitochondrial enoyl-[acyl-carrier protein] reductase / trans-2-enoyl-CoA reductase: 6640604, 6641085.
13) Octanoyl-CoA + Acetyl-CoA <=> 3-Oxodecanoyl-CoA. Reaction R03778 (yip2, Mtpbeta), as in step 16 of module M00087.
14) 3-Oxodecanoyl-CoA <=> (S)-Hydroxydecanoyl-CoA. Reaction R04743 (Mtpalpha), as in step 15 of module M00087.
15) (S)-Hydroxydecanoyl-CoA <=> trans-Dec-2-enoyl-CoA. Reaction R04744 (Echs1, Mtpalpha), as in step 14 of module M00087.
16) trans-Dec-2-enoyl-CoA <=> Decanoyl-CoA. Decanoyl-CoA + NADP+ <=> trans-Dec-2-enoyl-CoA + NADPH + H+ (R04753, EC 1.3.1.38). Catalysed by mitochondrial enoyl-[acyl-carrier protein] reductase / trans-2-enoyl-CoA reductase: 6640604, 6641085.
17) Decanoyl-CoA + Acetyl-CoA <=> 3-Oxododecanoyl-CoA. Reaction R04742 (yip2, Mtpbeta), as in step 12 of module M00087.
18) 3-Oxododecanoyl-CoA <=> (S)-3-Hydroxydodecanoyl-CoA. Reaction R04741 (Mtpalpha), as in step 11 of module M00087.
19) (S)-3-Hydroxydodecanoyl-CoA <=> 2-trans-Dodecenoyl-CoA. Reaction R04170 (Echs1, Mtpalpha), as in step 10 of module M00087.
20) 2-trans-Dodecenoyl-CoA <=> Lauroyl-CoA. Lauroyl-CoA + NADP+ <=> 2-trans-Dodecenoyl-CoA + NADPH + H+ (R03856, EC 1.3.1.38). Catalysed by mitochondrial enoyl-[acyl-carrier protein] reductase / trans-2-enoyl-CoA reductase: 6640604, 6641085.
21) Lauroyl-CoA + Acetyl-CoA <=> 3-Oxotetradecanoyl-CoA. Reaction R03858 (yip2, Mtpbeta), as in step 8 of module M00087.
22) 3-Oxotetradecanoyl-CoA <=> (S)-3-Hydroxytetradecanoyl-CoA. Reaction R04739 (Mtpalpha), as in step 7 of module M00087.
23) (S)-3-Hydroxytetradecanoyl-CoA <=> trans-Tetradec-2-enoyl-CoA. Reaction R04740 (Echs1, Mtpalpha), as in step 6 of module M00087.
24) trans-Tetradec-2-enoyl-CoA <=> Tetradecanoyl-CoA. Tetradecanoyl-CoA + NADP+ <=> trans-Tetradec-2-enoyl-CoA + NADPH + H+ (R03989, EC 1.3.1.38). Catalysed by mitochondrial enoyl-[acyl-carrier protein] reductase / trans-2-enoyl-CoA reductase: 6640604, 6641085.
25) Tetradecanoyl-CoA + Acetyl-CoA <=> 3-Oxopalmitoyl-CoA. Reaction R03991 (yip2, Mtpbeta), as in step 4 of module M00087.
26) 3-Oxopalmitoyl-CoA <=> (S)-3-Hydroxyhexadecanoyl-CoA. Reaction R04737 (Mtpalpha), as in step 3 of module M00087.
27) (S)-3-Hydroxyhexadecanoyl-CoA <=> trans-Hexadec-2-enoyl-CoA. Reaction R04738 (Echs1, Mtpalpha), as in step 2 of module M00087.
28) trans-Hexadec-2-enoyl-CoA <=> Palmitoyl-CoA. Palmitoyl-CoA + NADP+ <=> trans-Hexadec-2-enoyl-CoA + NADPH + H+ (R01278, EC 1.3.1.38). Catalysed by mitochondrial enoyl-[acyl-carrier protein] reductase / trans-2-enoyl-CoA reductase: 6640604, 6641085.

[N-glycan precursor biosynthesis (module M00055, complete in this genome)]
1) Dolichyl phosphate <=> N-Acetyl-D-glucosaminyldiphosphodolichol. UDP-N-acetyl-alpha-D-glucosamine + Dolichyl phosphate <=> UMP + N-Acetyl-D-glucosaminyldiphosphodolichol (R05969, EC 2.7.8.15). Catalysed by UDP-N-acetylglucosamine--dolichyl-phosphate N-acetylglucosaminephosphotransferase: Alg7 (6641792).
2) N-Acetyl-D-glucosaminyldiphosphodolichol <=> N,N'-Chitobiosyldiphosphodolichol. UDP-N-acetyl-D-glucosamine + N-Acetyl-D-glucosaminyldiphosphodolichol <=> UDP + N,N'-Chitobiosyldiphosphodolichol (R05970, EC 2.4.1.141). Catalysed by beta-1,4-N-acetylglucosaminyltransferase: Alg13 (6648200); beta-1,4-N-acetylglucosaminyltransferase: Alg14 (6648315).
3) N,N'-Chitobiosyldiphosphodolichol <=> (GlcNAc)2 (Man)1 (PP-Dol)1. GDP-D-mannose + N,N'-Chitobiosyldiphosphodolichol <=> GDP + G00003 (R05972, EC 2.4.1.142). Catalysed by beta-1,4-mannosyltransferase: Alg1 (6647805).
4) (GlcNAc)2 (Man)1 (PP-Dol)1 <=> (GlcNAc)2 (Man)2 (PP-Dol)1. GDP-D-mannose + G00003 <=> GDP + G00004 (R05973, EC 2.4.1.132). Catalysed by alpha-1,3/alpha-1,6-mannosyltransferase: Alg2 (6646055).
5) (GlcNAc)2 (Man)2 (PP-Dol)1 <=> (GlcNAc)2 (Man)3 (PP-Dol)1. GDP-D-mannose + G00004 <=> GDP + G00005 (R06238, EC 2.4.1.257). Catalysed by alpha-1,3/alpha-1,6-mannosyltransferase: Alg2.
6) (GlcNAc)2 (Man)3 (PP-Dol)1 <=> (GlcNAc)2 (Man)4 (PP-Dol)1. G00005 + GDP-D-mannose <=> G10526 + GDP (R06127, EC 2.4.1.131). Catalysed by alpha-1,2-mannosyltransferase: Alg11 (6642987).
7) (GlcNAc)2 (Man)4 (PP-Dol)1 <=> (GlcNAc)2 (Man)5 (PP-Dol)1. G10526 + GDP-D-mannose <=> G00006 + GDP (R06128, EC 2.4.1.131). Catalysed by alpha-1,2-mannosyltransferase: Alg11.
8) (GlcNAc)2 (Man)5 (PP-Dol)1 <=> (GlcNAc)2 (Man)6 (PP-Dol)1. Dolichyl phosphate D-mannose + G00006 <=> Dolichyl phosphate + G10595 (R06258, EC 2.4.1.258). Catalysed by alpha-1,3-mannosyltransferase: Alg3 (6652196).
9) (GlcNAc)2 (Man)6 (PP-Dol)1 <=> (GlcNAc)2 (Man)7 (PP-Dol)1. Dolichyl phosphate D-mannose + G10595 <=> Dolichyl phosphate + G10596 (R06259, EC 2.4.1.259). Catalysed by alpha-1,2-mannosyltransferase: Alg9 (6651438).
10) (GlcNAc)2 (Man)7 (PP-Dol)1 <=> (GlcNAc)2 (Man)8 (PP-Dol)1. Dolichyl phosphate D-mannose + G10596 <=> Dolichyl phosphate + G10597 (R06260, EC 2.4.1.260). Catalysed by alpha-1,6-mannosyltransferase: Alg12 (6646959).
11) (GlcNAc)2 (Man)8 (PP-Dol)1 <=> (GlcNAc)2 (Man)9 (PP-Dol)1. Dolichyl phosphate D-mannose + G10597 <=> Dolichyl phosphate + G00007 (R06261, EC 2.4.1.261). Catalysed by alpha-1,2-mannosyltransferase: Alg9.
12) From the substrate of step 1: Dolichyl phosphate <=> Dolichyl beta-D-glucosyl phosphate. UDP-glucose + Dolichyl phosphate <=> UDP + Dolichyl beta-D-glucosyl phosphate (R01005, EC 2.4.1.117). Catalysed by dolichyl-phosphate beta-glucosyltransferase: wol (6641649).
13) Dolichyl beta-D-glucosyl phosphate + (GlcNAc)2 (Man)9 (PP-Dol)1 <=> (Glc)1 (GlcNAc)2 (Man)9 (PP-Dol)1. Dolichyl D-glucosyl phosphate + G00007 <=> Dolichyl phosphate + G10598 (R06262, EC 2.4.1.267). Catalysed by alpha-1,3-glucosyltransferase: gny (111519660).
14) (Glc)1 (GlcNAc)2 (Man)9 (PP-Dol)1 <=> (Glc)2 (GlcNAc)2 (Man)9 (PP-Dol)1. Dolichyl D-glucosyl phosphate + G10598 <=> Dolichyl phosphate + G10599 (R06263, EC 2.4.1.265). Catalysed by alpha-1,3-glucosyltransferase: xit (6638108).
15) (Glc)2 (GlcNAc)2 (Man)9 (PP-Dol)1 <=> (Glc)3 (GlcNAc)2 (Man)9 (PP-Dol)1. Dolichyl D-glucosyl phosphate + G10599 <=> Dolichyl phosphate + G00008 (R06264, EC 2.4.1.256). Catalysed by alpha-1,2-glucosyltransferase: Alg10 (6645864).

[Citrate cycle (TCA cycle, Krebs cycle) (module M00009, complete in this genome)]
1) Acetyl-CoA + Oxaloacetate <=> Citrate. Citrate + CoA <=> Acetyl-CoA + H2O + Oxaloacetate (R00351, EC 2.3.3.1). Catalysed by citrate synthase: kdn (6644537), 6647237.
2) Citrate <=> Isocitrate. Citrate <=> cis-Aconitate + H2O (R01325, EC 4.2.1.3). Catalysed by aconitate hydratase: mAcon1 (6646607), 6646843, 6646844, Irp-1A (6647215), mAcon2 (6651057). Then: Isocitrate <=> cis-Aconitate + H2O (R01900, EC 4.2.1.3). Catalysed by aconitate hydratase: mAcon1, 6646843, 6646844, Irp-1A, mAcon2. Alternatively: Citrate <=> Isocitrate (R01324, EC 4.2.1.3). Catalysed by aconitate hydratase: mAcon1, 6646843, 6646844, Irp-1A, mAcon2.
3) Isocitrate <=> 2-Oxoglutarate. Isocitrate + NADP+ <=> Oxalosuccinate + NADPH + H+ (R01899, EC 1.1.1.42). Catalysed by isocitrate dehydrogenase: Idh (6646150). Then: Oxalosuccinate <=> 2-Oxoglutarate + CO2 (R00268, EC 1.1.1.42). Catalysed by isocitrate dehydrogenase: Idh. Alternatively: Isocitrate + NADP+ <=> 2-Oxoglutarate + CO2 + NADPH + H+ (R00267, EC 1.1.1.42). Catalysed by isocitrate dehydrogenase: Idh. Alternatively: Isocitrate + NAD+ <=> 2-Oxoglutarate + CO2 + NADH + H+ (R00709, EC 1.1.1.41). Catalysed by isocitrate dehydrogenase (NAD+): 26529334, 6638276, 6639889, Idh3a (6648969), Idh3g (6650250), Idh3b (6650817).
4) 2-Oxoglutarate + Enzyme N6-(lipoyl)lysine => [Dihydrolipoyllysine-residue succinyltransferase] S-succinyldihydrolipoyllysine. 2-Oxoglutarate + Thiamin diphosphate <=> 3-Carboxy-1-hydroxypropyl-ThPP + CO2 (R00621, EC 1.2.4.2). Catalysed by 2-oxoglutarate dehydrogenase E1 component: Nc73EF (6638860), 6642921. Then: 3-Carboxy-1-hydroxypropyl-ThPP + Enzyme N6-(lipoyl)lysine <=> [Dihydrolipoyllysine-residue succinyltransferase] S-succinyldihydrolipoyllysine + Thiamin diphosphate (R03316, EC 1.2.4.2). Catalysed by 2-oxoglutarate dehydrogenase E1 component: Nc73EF, 6642921. Alternatively: 2-Oxoglutarate + Enzyme N6-(lipoyl)lysine <=> [Dihydrolipoyllysine-residue succinyltransferase] S-succinyldihydrolipoyllysine + CO2 (R01700, EC 1.2.4.2). Catalysed by 2-oxoglutarate dehydrogenase E1 component: Nc73EF, 6642921.
5) [Dihydrolipoyllysine-residue succinyltransferase] S-succinyldihydrolipoyllysine => Succinyl-CoA + Enzyme N6-(dihydrolipoyl)lysine. Succinyl-CoA + Enzyme N6-(dihydrolipoyl)lysine <=> CoA + [Dihydrolipoyllysine-residue succinyltransferase] S-succinyldihydrolipoyllysine (R02570, EC 2.3.1.61). Catalysed by 2-oxoglutarate dehydrogenase E2 component (dihydrolipoamide succinyltransferase): 6648227.
6) Enzyme N6-(dihydrolipoyl)lysine <=> Enzyme N6-(lipoyl)lysine. Enzyme N6-(dihydrolipoyl)lysine + NAD+ <=> Enzyme N6-(lipoyl)lysine + NADH + H+ (R07618, EC 1.8.1.4). Catalysed by dihydrolipoyl dehydrogenase: 6645678.
7) Succinyl-CoA <=> Succinate. GTP + Succinate + CoA <=> GDP + Orthophosphate + Succinyl-CoA (R00432, EC 6.2.1.4). Catalysed by succinyl-CoA synthetase alpha subunit: Scsalpha2 (6644711), Scsalpha1 (6645837); succinyl-CoA synthetase beta subunit: ScsbetaG (6638804), ScsbetaA (6647421). Alternatively: ITP + Succinate + CoA <=> IDP + Orthophosphate + Succinyl-CoA (R00727, EC 6.2.1.4). Catalysed by succinyl-CoA synthetase alpha subunit: Scsalpha2, Scsalpha1; succinyl-CoA synthetase beta subunit: ScsbetaG, ScsbetaA.
8) Succinate <=> Fumarate. Quinone + Succinate <=> Hydroquinone + Fumarate (R02164, EC 1.3.5.1). Catalysed by succinate dehydrogenase (ubiquinone) flavoprotein subunit: SdhA (6643359), SdhAL (6645650); succinate dehydrogenase (ubiquinone) iron-sulfur subunit: SdhB (6643258), SdhBL (6648746); succinate dehydrogenase (ubiquinone) cytochrome b560 subunit: SdhC (6650086), SdhCL (6651515); succinate dehydrogenase (ubiquinone) membrane anchor subunit: SdhD (6649732).
9) Fumarate <=> (S)-Malate. (S)-Malate <=> Fumarate + H2O (R01082, EC 4.2.1.2). Catalysed by fumarate hydratase, class II: 6638993, 6653016, 6653017.
10) (S)-Malate <=> Oxaloacetate. (S)-Malate + NAD+ <=> Oxaloacetate + NADH + H+ (R00342, EC 1.1.1.37). Catalysed by malate dehydrogenase: Mdh1 (6653335); malate dehydrogenase: 6641355, 6643426, 6643427, 6643428, Mdh2 (6649706).

[Pentose phosphate pathway (Pentose phosphate cycle) (module M00004, complete in this genome)]
1) beta-D-Glucose 6-phosphate <=> D-Glucono-1,5-lactone 6-phosphate. beta-D-Glucose 6-phosphate + NADP+ <=> D-Glucono-1,5-lactone 6-phosphate + NADPH + H+ (R02736, EC 1.1.1.363, 1.1.1.49). Catalysed by glucose-6-phosphate 1-dehydrogenase: Zw (6641181), 6645493. Alternatively: beta-D-Glucose 6-phosphate + NAD+ <=> D-Glucono-1,5-lactone 6-phosphate + NADH + H+ (R10907, EC 1.1.1.363). Catalysed by glucose-6-phosphate 1-dehydrogenase: Zw, 6645493.
2) D-Glucono-1,5-lactone 6-phosphate <=> 6-Phospho-D-gluconate. D-Glucono-1,5-lactone 6-phosphate + H2O <=> 6-Phospho-D-gluconate (R02035, EC 3.1.1.31). Catalysed by 6-phosphogluconolactonase: 6644532.
3) 6-Phospho-D-gluconate <=> D-Ribulose 5-phosphate. 6-Phospho-D-gluconate + NADP+ <=> D-Ribulose 5-phosphate + CO2 + NADPH + H+ (R01528, EC 1.1.1.44). Catalysed by 6-phosphogluconate dehydrogenase: Pgd (6648674). Alternatively: 6-Phospho-D-gluconate + NAD+ <=> D-Ribulose 5-phosphate + CO2 + NADH + H+ (R10221, EC 1.1.1.343). Catalysed by 6-phosphogluconate dehydrogenase: Pgd.
4) D-Ribulose 5-phosphate <=> D-Xylulose 5-phosphate (R01529, EC 5.1.3.1). Catalysed by ribulose-phosphate 3-epimerase: Rpe (6646232).
5) From the product of step 3: D-Ribulose 5-phosphate <=> D-Ribose 5-phosphate. D-Ribose 5-phosphate <=> D-Ribulose 5-phosphate (R01056, EC 5.3.1.6). Catalysed by ribose 5-phosphate isomerase A: Rpi (6639764).
6) D-Ribose 5-phosphate + D-Xylulose 5-phosphate <=> Sedoheptulose 7-phosphate + D-Glyceraldehyde 3-phosphate. Sedoheptulose 7-phosphate + D-Glyceraldehyde 3-phosphate <=> D-Ribose 5-phosphate + D-Xylulose 5-phosphate (R01641, EC 2.2.1.1). Catalysed by transketolase: 6651545.
7) Sedoheptulose 7-phosphate + D-Glyceraldehyde 3-phosphate <=> D-Erythrose 4-phosphate + D-Fructose 6-phosphate (R08575, EC 2.2.1.2). Catalysed by transaldolase: Taldo (6640864).
8) D-Erythrose 4-phosphate + D-Xylulose 5-phosphate <=> D-Fructose 6-phosphate + D-Glyceraldehyde 3-phosphate. D-Fructose 6-phosphate + D-Glyceraldehyde 3-phosphate <=> D-Erythrose 4-phosphate + D-Xylulose 5-phosphate (R01067, EC 2.2.1.1). Catalysed by transketolase: 6651545.
